Transport in Streptomyces pluripotens
Subsystem of KBase model GCF_000802245.2, a genome-scale metabolic model of Streptomyces pluripotens. It holds 55 reactions and 66 genes.
The model file names no subsystems; reactions are grouped by the subsystem or pathway that their identifiers have in BiGG, VMH, KEGG or MetaCyc, so a group may be only a fragment of its pathway.

1. L-methionine R-oxide transport via ABC system
   H2O [cytosol] + ATP [cytosol] + L-methionine R-oxide [extracellular space] -> ADP [cytosol] + Phosphate [cytosol] + H+ [cytosol] + L-methionine R-oxide [cytosol]
   Genes: LK06_RS04590 and LK06_RS04585

2. Lead (Pb+2) ABC transporter
   H2O [cytosol] + ATP [cytosol] + Pb [cytosol] -> ADP [cytosol] + Phosphate [cytosol] + H+ [cytosol] + Pb [extracellular space]
   Genes: LK06_RS14385 and LK06_RS00280 and LK06_RS10605 and LK06_RS22850

3. oligopeptide-transporting ATPase, EC 3.6.3.23, 3.A.1.5.-
   H2O [cytosol] + ATP [cytosol] + L-alanylglycine [extracellular space] -> ADP [cytosol] + Phosphate [cytosol] + H+ [cytosol] + L-alanylglycine [cytosol]
   Genes: (LK06_RS21860 and LK06_RS21905 and LK06_RS21845 and LK06_RS23790) or (LK06_RS21880 and LK06_RS00375 and LK06_RS21895) or (LK06_RS21835 and LK06_RS21900 and LK06_RS21865) or (LK06_RS23775 and LK06_RS21825 and LK06_RS21885 and LK06_RS00385 and LK06_RS21875 and LK06_RS05080)

4. Dipeptide transport via ABC system (ala-thr), EC 3.A.1.5.-
   H2O [cytosol] + ATP [cytosol] + ala-L-Thr-L [extracellular space] -> ADP [cytosol] + Phosphate [cytosol] + H+ [cytosol] + ala-L-Thr-L [cytosol]
   Genes: (LK06_RS21860 and LK06_RS21905 and LK06_RS21845 and LK06_RS23790) or (LK06_RS21880 and LK06_RS00375 and LK06_RS21895) or (LK06_RS21835 and LK06_RS21900 and LK06_RS21865) or (LK06_RS23775 and LK06_RS21825 and LK06_RS21885 and LK06_RS00385 and LK06_RS21875 and LK06_RS05080)

5. phosphate ABC transporter permease protein
   PPi [cytosol] + H+ [cytosol] -> PPi [extracellular space] + H+ [extracellular space]
   Genes: LK06_RS06220 and LK06_RS17520

6. Dipeptide transport via ABC system (ala-glu), EC 3.A.1.5.-
   H2O [cytosol] + ATP [cytosol] + ala-L-glu-L [extracellular space] -> ADP [cytosol] + Phosphate [cytosol] + H+ [cytosol] + ala-L-glu-L [cytosol]
   Genes: (LK06_RS21860 and LK06_RS21905 and LK06_RS21845 and LK06_RS23790) or (LK06_RS21880 and LK06_RS00375 and LK06_RS21895) or (LK06_RS21835 and LK06_RS21900 and LK06_RS21865) or (LK06_RS23775 and LK06_RS21825 and LK06_RS21885 and LK06_RS00385 and LK06_RS21875 and LK06_RS05080)

7. salicin transport via PEP:Pyr PTS
   Phosphoenolpyruvate [cytosol] + Salicin [extracellular space] <-> Pyruvate [cytosol] + Salicin-6P [cytosol]
   Genes: LK06_RS03695

8. oligopeptide-transporting ATPase, EC 3.6.3.23, 3.A.1.5.-
   H2O [cytosol] + ATP [cytosol] + Cys-Gly [extracellular space] -> ADP [cytosol] + Phosphate [cytosol] + H+ [cytosol] + Cys-Gly [cytosol]
   Genes: (LK06_RS21860 and LK06_RS21905 and LK06_RS21845 and LK06_RS23790) or (LK06_RS21880 and LK06_RS21895 and LK06_RS00375) or (LK06_RS21835 and LK06_RS21900 and LK06_RS21865) or (LK06_RS23775 and LK06_RS21825 and LK06_RS21885 and LK06_RS00385 and LK06_RS21875 and LK06_RS05080)

9. Ammonia transport via diffusion
   NH3 [extracellular space] <-> NH3 [cytosol]
   Genes: LK06_RS09400 and LK06_RS24375

10. nickel transport via ABC system, EC 3.6.3.24, 7.2.2.i
   H2O [cytosol] + ATP [cytosol] + Ni2+ [extracellular space] -> ADP [cytosol] + Phosphate [cytosol] + H+ [cytosol] + Ni2+ [cytosol]
   Genes: LK06_RS00835 and LK06_RS13920

11. oligopeptide-transporting ATPase, EC 3.6.3.23, 3.A.1.5.-
   H2O [cytosol] + ATP [cytosol] + Gly-Met [extracellular space] -> ADP [cytosol] + Phosphate [cytosol] + H+ [cytosol] + Gly-Met [cytosol]
   Genes: (LK06_RS21860 and LK06_RS21905 and LK06_RS21845 and LK06_RS23790) or (LK06_RS21880 and LK06_RS21895 and LK06_RS00375) or (LK06_RS21835 and LK06_RS21900 and LK06_RS21865) or (LK06_RS23775 and LK06_RS21825 and LK06_RS21885 and LK06_RS00385 and LK06_RS21875 and LK06_RS05080)

12. Proline-specific permease
   H+ [extracellular space] + GABA [extracellular space] <-> H+ [cytosol] + GABA [cytosol]
   Genes: LK06_RS09980

13. cytochrome oxidase bo3 (ubiquinol-8: 2.5 protons)
   0.5 O2 [cytosol] + 2.5 H+ [cytosol] + Ubiquinol-8 [cytosol] -> H2O [cytosol] + 2.5 H+ [extracellular space] + Ubiquinone-8 [cytosol]
   Genes: (LK06_RS16135 and LK06_RS16140) or (LK06_RS01595 and LK06_RS20550) or (LK06_RS21730 and LK06_RS07620 and LK06_RS06655 and LK06_RS07615 and LK06_RS21725) or (LK06_RS10655 and LK06_RS16145)

14. oligopeptide-transporting ATPase, EC 3.6.3.23, 3.A.1.5.-
   H2O [cytosol] + ATP [cytosol] + ala-L-asp-L [extracellular space] -> ADP [cytosol] + Phosphate [cytosol] + H+ [cytosol] + ala-L-asp-L [cytosol]
   Genes: (LK06_RS21860 and LK06_RS21905 and LK06_RS21845 and LK06_RS23790) or (LK06_RS21880 and LK06_RS21895 and LK06_RS00375) or (LK06_RS21835 and LK06_RS21900 and LK06_RS21865) or (LK06_RS23775 and LK06_RS21825 and LK06_RS21885 and LK06_RS00385 and LK06_RS21875 and LK06_RS05080)

15. Gly-Phe ABC transporters, EC 3.A.1.5.-
   H2O [cytosol] + ATP [cytosol] + Gly-Phe [extracellular space] -> ADP [cytosol] + Phosphate [cytosol] + H+ [cytosol] + Gly-Phe [cytosol]
   Genes: (LK06_RS21860 and LK06_RS21905 and LK06_RS21845 and LK06_RS23790) or (LK06_RS21880 and LK06_RS21895 and LK06_RS00375) or (LK06_RS21835 and LK06_RS21900 and LK06_RS21865) or (LK06_RS23775 and LK06_RS21825 and LK06_RS21885 and LK06_RS00385 and LK06_RS21875 and LK06_RS05080)

16. Butyro-betaine ABC transport
   H2O [cytosol] + ATP [cytosol] + Butyro-betaine [extracellular space] -> ADP [cytosol] + Phosphate [cytosol] + H+ [cytosol] + Butyro-betaine [cytosol]
   Genes: LK06_RS20425 and LK06_RS20420

17. Gly-Cys ABC transporters, EC 3.A.1.5.-
   H2O [cytosol] + ATP [cytosol] + Gly-Cys [extracellular space] -> ADP [cytosol] + Phosphate [cytosol] + H+ [cytosol] + Gly-Cys [cytosol]
   Genes: (LK06_RS21860 and LK06_RS21905 and LK06_RS21845 and LK06_RS23790) or (LK06_RS21880 and LK06_RS00375 and LK06_RS21895) or (LK06_RS21835 and LK06_RS21900 and LK06_RS21865) or (LK06_RS23775 and LK06_RS21825 and LK06_RS21885 and LK06_RS00385 and LK06_RS21875 and LK06_RS05080)

18. oligopeptide-transporting ATPase, EC 3.6.3.23, 3.A.1.5.-
   H2O [cytosol] + ATP [cytosol] + Gly-Gln [extracellular space] -> ADP [cytosol] + Phosphate [cytosol] + H+ [cytosol] + Gly-Gln [cytosol]
   Genes: (LK06_RS21860 and LK06_RS21905 and LK06_RS21845 and LK06_RS23790) or (LK06_RS21880 and LK06_RS00375 and LK06_RS21895) or (LK06_RS21835 and LK06_RS21900 and LK06_RS21865) or (LK06_RS23775 and LK06_RS21825 and LK06_RS21885 and LK06_RS00385 and LK06_RS21875 and LK06_RS05080)

19. allantoin transport in via proton symport
   H+ [extracellular space] + Allantoin [extracellular space] <-> H+ [cytosol] + Allantoin [cytosol]
   Genes: LK06_RS27870 and LK06_RS24030

20. cytosine transport in via proton symport
   H+ [extracellular space] + Cytosine [extracellular space] <-> H+ [cytosol] + Cytosine [cytosol]
   Genes: LK06_RS27870 and LK06_RS24030

21. glycine reversible transport via sodium symport
   Glycine [extracellular space] + Na+ [extracellular space] <-> Glycine [cytosol] + Na+ [cytosol]
   Genes: LK06_RS12385

22. Thiamine transporter
   H+ [extracellular space] + Thiamin [extracellular space] <-> H+ [cytosol] + Thiamin [cytosol]
   Genes: LK06_RS27870 and LK06_RS24030

23. monosaccharide-transporting ATPase, EC 3.6.3.17
   H2O [cytosol] + ATP [cytosol] + Thyminose [extracellular space] -> ADP [cytosol] + Phosphate [cytosol] + H+ [cytosol] + Thyminose [cytosol]
   Genes: LK06_RS32005

24. Inorganic phosphate transporter, EC 2.A.20.-.-
   Phosphate [cytosol] + H+ [cytosol] -> Phosphate [extracellular space] + H+ [extracellular space]
   Genes: LK06_RS06220 and LK06_RS17520

25. ZN2t4
   Zn2+ [cytosol] + H+ [extracellular space] + K+ [extracellular space] <-> Zn2+ [extracellular space] + H+ [cytosol] + K+ [cytosol]
   Genes: LK06_RS28680

26. Gly-Try ABC transporters, EC 3.A.1.5.-
   H2O [cytosol] + ATP [cytosol] + Gly-Tyr [extracellular space] -> ADP [cytosol] + Phosphate [cytosol] + H+ [cytosol] + Gly-Tyr [cytosol]
   Genes: (LK06_RS21860 and LK06_RS21905 and LK06_RS21845 and LK06_RS23790) or (LK06_RS21880 and LK06_RS00375 and LK06_RS21895) or (LK06_RS21835 and LK06_RS21900 and LK06_RS21865) or (LK06_RS23775 and LK06_RS21825 and LK06_RS21885 and LK06_RS00385 and LK06_RS21875 and LK06_RS05080)

27. Proton sodium antiport
   H+ [cytosol] + Na+ [extracellular space] <-> H+ [extracellular space] + Na+ [cytosol]
   Genes: LK06_RS14095 or (LK06_RS22490 and LK06_RS07230) or (LK06_RS22490 and LK06_RS07230)

28. cobalt transport in/out via permease (no H+)
   Co2+ [cytosol] <-> Co2+ [extracellular space]
   Genes: LK06_RS27315 and LK06_RS06745 and LK06_RS22075 and LK06_RS05150

29. arsenobetaine transport in via ABC system
   H2O [cytosol] + ATP [cytosol] + ARSENOBETAINE [extracellular space] -> ADP [cytosol] + Phosphate [cytosol] + H+ [cytosol] + ARSENOBETAINE [cytosol]
   Genes: LK06_RS20425 and LK06_RS20420

30. L-methionine S-oxide transport via ABC system
   H2O [cytosol] + ATP [cytosol] + L-Methionine S-oxide [extracellular space] -> ADP [cytosol] + Phosphate [cytosol] + H+ [cytosol] + L-Methionine S-oxide [cytosol]
   Genes: LK06_RS04590 and LK06_RS04585

31. chlorideion transport out via diffusion
   Cl- [cytosol] <-> Cl- [extracellular space]
   Genes: LK06_RS00505

32. oligopeptide-transporting ATPase, EC 3.6.3.23, 3.A.1.5.-
   H2O [cytosol] + ATP [cytosol] + Ala-Leu [extracellular space] -> ADP [cytosol] + Phosphate [cytosol] + H+ [cytosol] + Ala-Leu [cytosol]
   Genes: (LK06_RS21860 and LK06_RS21905 and LK06_RS21845 and LK06_RS23790) or (LK06_RS21880 and LK06_RS21895 and LK06_RS00375) or (LK06_RS21835 and LK06_RS21900 and LK06_RS21865) or (LK06_RS23775 and LK06_RS21825 and LK06_RS21885 and LK06_RS00385 and LK06_RS21875 and LK06_RS05080)

33. cadminum transport out via antiport
   H+ [extracellular space] + K+ [extracellular space] + Cd2+ [cytosol] <-> H+ [cytosol] + K+ [cytosol] + Cd2+ [extracellular space]
   Genes: LK06_RS28680

34. oligopeptide-transporting ATPase, EC 3.6.3.23
   H2O [cytosol] + ATP [cytosol] + gly-asp-L [extracellular space] -> ADP [cytosol] + Phosphate [cytosol] + H+ [cytosol] + gly-asp-L [cytosol]
   Genes: (LK06_RS21860 and LK06_RS21905 and LK06_RS21845 and LK06_RS23790) or (LK06_RS21880 and LK06_RS00375 and LK06_RS21895) or (LK06_RS21835 and LK06_RS21900 and LK06_RS21865) or (LK06_RS23775 and LK06_RS21825 and LK06_RS21885 and LK06_RS00385 and LK06_RS21875 and LK06_RS05080)

35. nitrate transport in via proton symport
   H+ [extracellular space] + Nitrate [extracellular space] <-> H+ [cytosol] + Nitrate [cytosol]
   Genes: LK06_RS11535

36. Hypoxanthine ion-coupled transport
   H+ [extracellular space] + HYXN [extracellular space] <-> H+ [cytosol] + HYXN [cytosol]
   Genes: LK06_RS18555 and LK06_RS27145

37. Dipeptide transport via ABC system (gly-pro-L), EC 3.A.1.5.-
   H2O [cytosol] + ATP [cytosol] + gly-pro-L [extracellular space] -> ADP [cytosol] + Phosphate [cytosol] + H+ [cytosol] + gly-pro-L [cytosol]
   Genes: (LK06_RS21860 and LK06_RS21905 and LK06_RS21845 and LK06_RS23790) or (LK06_RS21880 and LK06_RS00375 and LK06_RS21895) or (LK06_RS21835 and LK06_RS21900 and LK06_RS21865) or (LK06_RS23775 and LK06_RS21825 and LK06_RS21885 and LK06_RS00385 and LK06_RS21875 and LK06_RS05080)

38. sulfate transport in via proton symport, EC 2.A.53.-.-
   Sulfate [extracellular space] + H+ [extracellular space] <-> Sulfate [cytosol] + H+ [cytosol]
   Genes: LK06_RS00075

39. cytochrome-c oxidase (H+/e- = 2), EC 1.9.3.1
   0.5 O2 [cytosol] + 6 H+ [cytosol] + 2 Cytochrome c2+ [cytosol] <-> H2O [cytosol] + 4 H+ [extracellular space] + 2 Cytochrome c3+ [cytosol]
   Genes: LK06_RS07650 and LK06_RS00520 and LK06_RS07630 and LK06_RS29350 and LK06_RS07655

40. D-ribose transport out via ABC system, EC 3.A.1.2.-
   H2O [cytosol] + ATP [cytosol] + D-Ribose [cytosol] -> ADP [cytosol] + Phosphate [cytosol] + H+ [cytosol] + D-Ribose [extracellular space]
   Genes: LK06_RS32005

41. Gly-Leu ABC transporters, EC 3.A.1.5.-
   H2O [cytosol] + ATP [cytosol] + Gly-Leu [extracellular space] -> ADP [cytosol] + Phosphate [cytosol] + H+ [cytosol] + Gly-Leu [cytosol]
   Genes: (LK06_RS21860 and LK06_RS21905 and LK06_RS21845 and LK06_RS23790) or (LK06_RS21880 and LK06_RS00375 and LK06_RS21895) or (LK06_RS21835 and LK06_RS21900 and LK06_RS21865) or (LK06_RS23775 and LK06_RS21825 and LK06_RS21885 and LK06_RS00385 and LK06_RS21875 and LK06_RS05080)

42. Biotin ABC transporter
   H2O [cytosol] + ATP [cytosol] + BIOT [extracellular space] -> ADP [cytosol] + Phosphate [cytosol] + H+ [cytosol] + BIOT [cytosol]
   Genes: LK06_RS09985

43. O2 transport via diffusion
   O2 [extracellular space] <-> O2 [cytosol]

44. Dipeptide transport via ABC system (gly-glu)
   H2O [cytosol] + ATP [cytosol] + gly-glu-L [extracellular space] -> ADP [cytosol] + Phosphate [cytosol] + H+ [cytosol] + gly-glu-L [cytosol]
   Genes: (LK06_RS21860 and LK06_RS21905 and LK06_RS21845 and LK06_RS23790) or (LK06_RS21880 and LK06_RS21895 and LK06_RS00375) or (LK06_RS21835 and LK06_RS21900 and LK06_RS21865) or (LK06_RS23775 and LK06_RS21825 and LK06_RS21885 and LK06_RS00385 and LK06_RS21875 and LK06_RS05080)

45. oligopeptide-transporting ATPase, EC 3.6.3.23, 3.A.1.5.-
   H2O [cytosol] + ATP [cytosol] + Ala-Gln [extracellular space] -> ADP [cytosol] + Phosphate [cytosol] + H+ [cytosol] + Ala-Gln [cytosol]
   Genes: (LK06_RS21860 and LK06_RS21905 and LK06_RS21845 and LK06_RS23790) or (LK06_RS21880 and LK06_RS21895 and LK06_RS00375) or (LK06_RS21835 and LK06_RS21900 and LK06_RS21865) or (LK06_RS23775 and LK06_RS21825 and LK06_RS21885 and LK06_RS00385 and LK06_RS21875 and LK06_RS05080)

46. Uracil permease, EC 2.A.40.-.-
   H+ [extracellular space] + Uracil [extracellular space] <-> H+ [cytosol] + Uracil [cytosol]
   Genes: LK06_RS27870 and LK06_RS24030

47. Dipeptide transport via ABC system (met-ala), EC 3.A.1.5.-
   H2O [cytosol] + ATP [cytosol] + met-L-ala-L [extracellular space] -> ADP [cytosol] + Phosphate [cytosol] + H+ [cytosol] + met-L-ala-L [cytosol]
   Genes: (LK06_RS21860 and LK06_RS21905 and LK06_RS21845 and LK06_RS23790) or (LK06_RS21880 and LK06_RS00375 and LK06_RS21895) or (LK06_RS21835 and LK06_RS21900 and LK06_RS21865) or (LK06_RS23775 and LK06_RS21825 and LK06_RS21885 and LK06_RS00385 and LK06_RS21875 and LK06_RS05080)

48. Dipeptide transport via ABC system (gly-asn), EC 3.A.1.5.-
   H2O [cytosol] + ATP [cytosol] + gly-asn-L [extracellular space] -> ADP [cytosol] + Phosphate [cytosol] + H+ [cytosol] + gly-asn-L [cytosol]
   Genes: (LK06_RS21860 and LK06_RS21905 and LK06_RS21845 and LK06_RS23790) or (LK06_RS21880 and LK06_RS00375 and LK06_RS21895) or (LK06_RS21835 and LK06_RS21900 and LK06_RS21865) or (LK06_RS23775 and LK06_RS21825 and LK06_RS21885 and LK06_RS00385 and LK06_RS21875 and LK06_RS05080)

49. oligopeptide-transporting ATPase, EC 3.6.3.23, 3.A.1.5.-
   H2O [cytosol] + ATP [cytosol] + Ala-His [extracellular space] -> ADP [cytosol] + Phosphate [cytosol] + H+ [cytosol] + Ala-His [cytosol]
   Genes: (LK06_RS21860 and LK06_RS21905 and LK06_RS21845 and LK06_RS23790) or (LK06_RS21880 and LK06_RS00375 and LK06_RS21895) or (LK06_RS21835 and LK06_RS21900 and LK06_RS21865) or (LK06_RS23775 and LK06_RS21825 and LK06_RS21885 and LK06_RS00385 and LK06_RS21875 and LK06_RS05080)

50. CO2 transporter via diffusion
   CO2 [extracellular space] <-> CO2 [cytosol]

51. transport of 4-hydroxybenzyl alcohol [extraorganism-cytosol](passive)
   4-Hydroxy-benzylalcohol [cytosol] -> 4-Hydroxy-benzylalcohol [extracellular space]

52. Copper transport via ABC system
   H2O [cytosol] + ATP [cytosol] + Cu2+ [extracellular space] -> ADP [cytosol] + Phosphate [cytosol] + Cu2+ [cytosol] + H+ [cytosol]
   Genes: LK06_RS14385 and LK06_RS22850 and LK06_RS00280 and LK06_RS10605

53. Copper-transporting ATPase, EC 3.6.3.-, 3.6.3.4, 3.A.3.-.-
   H2O [cytosol] + ATP [cytosol] + Cu2+ [cytosol] -> ADP [cytosol] + Phosphate [cytosol] + Cu2+ [extracellular space] + H+ [cytosol]
   Genes: LK06_RS14385 and LK06_RS22850 and LK06_RS10605 and LK06_RS00280

54. Mg2+-importing ATPase, EC 3.6.3.2, 7.2.2.m
   H2O [cytosol] + ATP [cytosol] + Mg [extracellular space] -> ADP [cytosol] + Phosphate [cytosol] + H+ [cytosol] + Mg [cytosol]

55. magnesium transport in/out via permease (no H+), EC 1.A.35.-.-
   Mg [cytosol] <-> Mg [extracellular space]
   Genes: LK06_RS27315 and LK06_RS06745 and LK06_RS22075 and LK06_RS05150

Genes: LK06_RS04590, LK06_RS04585, LK06_RS14385, LK06_RS00280, LK06_RS10605, LK06_RS22850, LK06_RS21860, LK06_RS21905, LK06_RS21845, LK06_RS23790, LK06_RS21880, LK06_RS00375, LK06_RS21895, LK06_RS21835, LK06_RS21900, LK06_RS21865, LK06_RS23775, LK06_RS21825, LK06_RS21885, LK06_RS00385, LK06_RS21875, LK06_RS05080, LK06_RS06220, LK06_RS17520, LK06_RS03695, LK06_RS09400, LK06_RS24375, LK06_RS00835, LK06_RS13920, LK06_RS09980, LK06_RS16135, LK06_RS16140, LK06_RS01595, LK06_RS20550, LK06_RS21730, LK06_RS07620, LK06_RS06655, LK06_RS07615, LK06_RS21725, LK06_RS10655, LK06_RS16145, LK06_RS20425, LK06_RS20420, LK06_RS27870, LK06_RS24030, LK06_RS12385, LK06_RS32005, LK06_RS28680, LK06_RS14095, LK06_RS22490, LK06_RS07230, LK06_RS27315, LK06_RS06745, LK06_RS22075, LK06_RS05150, LK06_RS00505, LK06_RS11535, LK06_RS18555, LK06_RS27145, LK06_RS00075, LK06_RS07650, LK06_RS00520, LK06_RS07630, LK06_RS29350, LK06_RS07655, LK06_RS09985